One subsystem of CL_bin_4_pep (JianfengLiu1/Biohydrogen_GEMs_iMeta), a genome-scale metabolic model of an organism or community that the file does not name: 9 reactions and 9 genes.
The model file names no subsystems; reactions are grouped by the subsystem or pathway that their identifiers have in BiGG, VMH, KEGG or MetaCyc, so a group may be only a fragment of its pathway.

1. Folate reductase, EC 1.5.1.3
   Folate + NADPH + H+ -> 7,8-Dihydrofolate + NADP+  (cytosol)
   Genes: CL_bin_4_GM001027

2. Formate-tetrahydrofolate ligase, EC 6.3.4.3
   ATP + Formate + 5,6,7,8-Tetrahydrofolate -> 10-Formyltetrahydrofolate + ADP + Phosphate  (cytosol)
   Genes: CL_bin_4_GM001757

3. Methenyltetrahydrofolate cyclohydrolase, EC 1.5.1.15, 3.5.4.9
   H2O + 5,10-Methenyltetrahydrofolate <-> 10-Formyltetrahydrofolate + H+  (cytosol)
   Genes: CL_bin_4_GM001287 or CL_bin_4_GM001757

4. Glycine Cleavage System, EC 1.4.4.2, 1.8.1.4, 2.1.2.10
   Glycine + NAD+ + 5,6,7,8-Tetrahydrofolate -> CO2 + 5,10-Methylenetetrahydrofolate + NADH + Ammonium  (cytosol)
   Genes: CL_bin_4_GM001200 or (CL_bin_4_GM001198 and CL_bin_4_GM001199 and CL_bin_4_GM001201) or (CL_bin_4_GM001198 and CL_bin_4_GM001199 and CL_bin_4_GM001200 and CL_bin_4_GM001201)

5. Methylenetetrahydrofolate dehydrogenase (NADP), EC 1.5.1.5
   5,10-Methylenetetrahydrofolate + NADP+ <-> 5,10-Methenyltetrahydrofolate + NADPH  (cytosol)
   Genes: CL_bin_4_GM001287

6. Methenyltetrahydrofolate cyclohydrolase, EC 1.5.1.15, 3.5.4.9
   H2O + 5,10-Methenyltetrahydrofolate -> 10-Formyltetrahydrofolate + H+  (cytosol)
   Genes: CL_bin_4_GM001287

7. Tetrahydrofolate aminomethyltransferase, EC 2.1.2.10
   H2O + 5,10-Methenyltetrahydrofolate -> 5-Formyltetrahydrofolate + H+  (cytosol)
   Genes: CL_bin_4_GM000197

8. Aminomethyltransferase, EC 2.1.2.10
   5-Formyltetrahydrofolate + H+ -> H2O + 5,10-Methenyltetrahydrofolate  (cytosol)

9. 5 10 methylenetetrahydrofolatereductase  NADPH, EC 1.5.1.20
   2 H+ + 5,10-Methylenetetrahydrofolate + NADPH -> 5-Methyltetrahydrofolate + NADP+  (cytosol)
   Genes: CL_bin_4_GM000389

Subsystem: Folate Metabolism